Path2Models BMID000000141516: Zeatin biosynthesis
Organism: Kocuria rhizophila (strain ATCC 9341 / DSM 348 / NBRC 103217 / DC2201)
1 reaction and 1 gene.
The model assigns no subsystems; reactions are grouped by the KEGG pathway of their KEGG reaction, so a group may be only a fragment of its pathway. Arrows are two-way because the pipeline did not curate directions.

reaction | equation | compartment | EC | gene rule | PMID
MNXR59223_i: delta2-isopentenyl-diphosphate:tRNA isopentenyltransferase | Dimethylallyl diphosphate + polynucleotide <-> diphosphate(3-) + tRNA containing 6-isopentenyladenosine | intracellular | 2.5.1.75, 2.5.1.8 | KRH_15810 | -